# Novobiocin biosynthesis - Neisseria meningitidis M01-240149 (serogroup B)
KEGG pathway nmm00401
Organism: Neisseria meningitidis M01-240149 (serogroup B) (Prokaryotes > Bacteria > Betaproteobacteria > Neisseria)
Projected from a reference pathway through KEGG orthologs, so not all of it need apply to this organism.
Class: Metabolism > Biosynthesis of other secondary metabolites

Reactions
L-Tyrosine <=> 3-(4-Hydroxyphenyl)pyruvate. L-Tyrosine + 2-Oxoglutarate <=> 3-(4-Hydroxyphenyl)pyruvate + L-Glutamate (R00734, EC 2.6.1.1, 2.6.1.57, 2.6.1.9). Catalysed by aspartate aminotransferase: NMBM01240149_1563; histidinol-phosphate aminotransferase: hisC (NMBM01240149_0598); aromatic-amino-acid transaminase: NMBM01240149_0505.
Prephenate => 3-(4-Hydroxyphenyl)pyruvate. Prephenate + NAD+ <=> 3-(4-Hydroxyphenyl)pyruvate + CO2 + NADH + H+ (R01728, EC 1.3.1.12). Catalysed by prephenate dehydrogenase: NMBM01240149_1648.
